AGORA2 Pseudomonas aeruginosa MSH 10: NAD metabolism
Organism: Pseudomonas aeruginosa MSH 10
22 reactions and 31 genes.
Reactions are grouped by the subsystem they have in other AGORA2 strains.

1. L-aspartate oxidase (ASPO1), EC 1.4.3.16
   L-aspartate + H2O + O2 -> Hydrogen peroxide + Ammonium + Oxaloacetate  (cytoplasm)
   Genes: WP_003114182.1 or L346_RS25170
   MetaNetX MNXR81763

2. L-aspartate oxidase (ASPO5), EC 1.4.3.16
   L-aspartate + Fumarate -> H+ + Iminoaspartate + Succinate  (cytoplasm)

3. quinolinate synthase (QULNS), EC 4.1.99.-
   Dihydroxyacetone phosphate + Iminoaspartate -> 2 H2O + phosphate + quinolinate(2-)  (cytoplasm)
   Genes: 1331059.3.3574.peg
   MetaNetX MNXR84092

4. Nicotinate-Nucleotide Diphosphorylase (Carboxylating) (NNDPR), EC 2.4.2.19
   2 H+ + 5-Phospho-alpha-D-ribose 1-diphosphate + quinolinate(2-) -> CO2 + Nicotinate D-ribonucleotide + Diphosphate  (cytoplasm)
   Genes: 1331059.3.5789.peg
   Rhea 12736; KEGG R03348; MetaNetX MNXR101980

5. Nicotinate-Nucleotide Adenylyltransferase (NNATr), EC 2.7.7.1, 2.7.7.18
   ATP + H+ + Nicotinate D-ribonucleotide -> Deamino-NAD+ + Diphosphate  (cytoplasm)
   Genes: 1331059.3.289.peg or 1331059.3.5268_4.peg
   Rhea 22863; KEGG R03005; MetaNetX MNXR101978

6. NAD synthase (nh3) (NADS1), EC 6.3.1.5, 6.3.5.1
   ATP + Deamino-NAD+ + Ammonium -> AMP + H+ + NAD+ + Diphosphate  (cytoplasm)
   Genes: 1331059.3.5265.peg
   Rhea 21191; KEGG R00189; MetaNetX MNXR101897

7. NAD Synthase (Glutamine-Hydrolysing) (NADS2), EC 6.3.5.1
   ATP + Deamino-NAD+ + L-glutamine + H2O -> AMP + L-glutamate + H+ + NAD+ + Diphosphate  (cytoplasm)
   Genes: WP_003104809.1
   Rhea 24387; KEGG R00257; MetaNetX MNXR97678

8. Nicotinate-nucleotide dimethylbenzimidazole phosphoribosyltransferase (NNDMBRT), EC 2.4.2.21
   5,6-Dimethylbenzimidazole + Nicotinate D-ribonucleotide -> N1-(5-Phospho-alpha-D-ribosyl)-5,6-dimethylbenzimidazole + H+ + Nicotinate  (cytoplasm)
   Genes: WP_016263752.1 or L346_RS22630
   MetaNetX MNXR3837

9. NAPRTase (NAPRT), EC 2.4.2.11
   H+ + Nicotinate + 5-Phospho-alpha-D-ribose 1-diphosphate -> Nicotinate D-ribonucleotide + Diphosphate  (cytoplasm)
   Genes: L346_RS35550 or WP_016264108.1 or L346_RS32210 or WP_003102657.1
   MetaNetX MNXR101910

10. Nicotinate D-Ribonucleotide Phosphohydrolase (NT5C), EC 3.1.3.-, 3.1.3.5
   H2O + Nicotinate D-ribonucleotide -> Nicotinate D-ribonucleoside + phosphate  (cytoplasm)
   Genes: WP_016263988.1
   Rhea 30938; KEGG R03346; MetaNetX MNXR102027

11. nucleotide phosphatase (NP1_r), EC 2.4.2.1
   H+ + Nicotinate + alpha-D-Ribose 1-phosphate <-> Nicotinate D-ribonucleoside + phosphate  (cytoplasm)
   Genes: L346_RS27355
   MetaNetX MNXR3856

12. Nicotinamide-D-Ribonucleotide Amidohydrolase (r0527), EC 3.5.1.42
   H2O + NMN <-> Ammonium + Nicotinate D-ribonucleotide  (cytoplasm)
   Genes: L346_RS29025
   MetaNetX MNXR83456

13. L-aspartate oxidase (ASPO6), EC 1.4.3.16
   L-aspartate + O2 -> Hydrogen peroxide + H+ + Iminoaspartate  (cytoplasm)
   Genes: 1331059.3.3810.peg
   MetaNetX MNXR81767

14. Aldehyde:Oxygen Oxidoreductase (HMR_7677), EC 1.2.3.1
   1-methylnicotinamide + H2O + O2 -> N1-Methyl-4-Pyridone-5-Carboxamide + Hydrogen peroxide + H+  (cytoplasm)
   Genes: WP_003106770.1
   KEGG R04085

15. Aldehyde:Oxygen Oxidoreductase (HMR_7678), EC 1.2.3.1
   1-methylnicotinamide + H2O + O2 -> N1-Methyl-2-Pyridone-5-Carboxamide + Hydrogen peroxide + H+  (cytoplasm)
   Genes: WP_003106770.1
   KEGG R08408

16. NAD Kinase (NADK), EC 2.7.1.23
   ATP + NAD+ -> ADP + H+ + NADP+  (cytoplasm)
   Genes: L346_RS12705
   Rhea 18632; KEGG R00104; MetaNetX MNXR101882

17. NAD kinase (dTTP) (NADK2), EC 2.7.1.23
   dTTP + NAD+ -> dTDP + H+ + NADP+  (cytoplasm)
   Genes: L346_RS12705
   MetaNetX MNXR94325

18. nicotinamide-nucleotide adenylyltransferase (NMNAT), EC 2.7.7.1, 2.7.7.18
   ATP + H+ + NMN -> NAD+ + Diphosphate  (cytoplasm)
   Genes: WP_003117959.1 or L346_RS32220 or L346_RS08165
   Rhea 21363; KEGG R00137; MetaNetX MNXR95841

19. NMN phosphatase (NMNPH), EC 3.1.3.2
   ADP + H+ + NMN -> ATP + N-Ribosylnicotinamide  (cytoplasm)
   Genes: L346_RS18910 or L346_RS34165
   MetaNetX MNXR4644

20. Purine-Nucleoside Phosphorylase (PNP), EC 2.4.2.-, 2.4.2.1
   phosphate + N-Ribosylnicotinamide <-> H+ + Nicotinamide + alpha-D-Ribose 1-phosphate  (cytoplasm)
   Genes: L346_RS27355
   KEGG R02294; MetaNetX MNXR103048

21. nicotinamidase (NNAM), EC 3.5.1.19
   H2O + Nicotinamide -> Nicotinate + Ammonium  (cytoplasm)
   Genes: L346_RS32215
   MetaNetX MNXR83458

22. NAD(P) transhydrogenase (B-specific) (THD1), EC 1.6.1.1
   NAD+ + NADPH <-> NADH + NADP+  (cytoplasm)
   Genes: WP_003091177.1 or L346_RS13180 or L346_RS27920 or L346_RS27915 or L346_RS27910
   MetaNetX MNXR3771